# De Novo Triacylglycerol Biosynthesis TG(18:3(9Z,12Z,15Z)/18:3(9Z,12Z,15Z)/18:3(9Z,12Z,15Z)) (SMP0067073, PW068083)

Organism: Mus musculus
Category: Metabolic

## Description
A triglyceride (TG, triacylglycerol, TAG, or triacylglyceride) is an ester derived from glycerol and three fatty acids. Triglycerides are the main constituents of body fat in humans and other animals, as well as vegetable fat. They are also present in the blood to enable the bidirectional transference of adipose fat and blood glucose from the liver, and are a major component of human skin oils (Wikipedia). De novo biosynthesis of triglycerides is also known as the phosphatidic acid pathway, and it is mainly associated with the liver and adipose tissue. All membrane-localized enzymes are coloured dark green in the image. First, dihydroxyacetone phosphate (or glycerone phosphate) from glycolysis is used by the cytosolic enzyme glycerol-3-phosphate dehydrogenase [NAD(+)] to synthesize sn-glycerol 3-phosphate. Second, the mitochondrial outer membrane enzyme glycerol-3-phosphate acyltransferase esterifies an acyl-group to the sn-1 position of sn-glycerol 3-phosphate to form 1-acyl-sn-glycerol 3-phosphate (lysophosphatidic acid or LPA). The next three steps are localized to the endoplasmic reticulum membrane. The enzyme 1-acyl-sn-glycerol-3-phosphate acyltransferase converts LPA into phosphatidic acid (1,2-diacyl-sn-glycerol 3-phosphate) by esterifying an acyl-group to the sn-2 position of the glycerol backbone. Next, magnesium-dependent phosphatidate phosphatase catalyzes the conversion of phosphatidic acid into diacylglycerol. Last, the enzyme diacylglycerol O-acyltransferase synthesizes triacylglycerol from diacylglycerol and a fatty acyl-CoA.

## Reactions and transport
1. NADH + Dihydroxyacetone phosphate + Hydrogen Ion => NAD + Glycerol 3-phosphate; catalysed by Glycerol-3-phosphate dehydrogenase [NAD(+)], cytoplasmic (Gpd1)
2. alpha-Linolenoyl-CoA + Glycerol 3-phosphate => Coenzyme A + LPA(18:3(9Z,12Z,15Z)/0:0); catalysed by Glycerol-3-phosphate acyltransferase 1, mitochondrial (Gpam)
3. Transport: LPA(18:3(9Z,12Z,15Z)/0:0) [Mitochondrial Outer Membrane] => LPA(18:3(9Z,12Z,15Z)/0:0) [Endoplasmic Reticulum Membrane]
4. alpha-Linolenoyl-CoA + LPA(18:3(9Z,12Z,15Z)/0:0) => Coenzyme A + PA(18:3(9Z,12Z,15Z)/18:3(9Z,12Z,15Z)); catalysed by 1-acyl-sn-glycerol-3-phosphate acyltransferase beta (Agpat2)
5. Water + PA(18:3(9Z,12Z,15Z)/18:3(9Z,12Z,15Z)) => DG(18:3(9Z,12Z,15Z)/18:3(9Z,12Z,15Z)/0:0) + Phosphate; catalysed by Phosphatidate phosphatase LPIN1 (Lpin1)
6. alpha-Linolenoyl-CoA + DG(18:3(9Z,12Z,15Z)/18:3(9Z,12Z,15Z)/0:0) => Coenzyme A + TG(18:3(9Z,12Z,15Z)/18:3(9Z,12Z,15Z)/18:3(9Z,12Z,15Z)); catalysed by Diacylglycerol O-acyltransferase 1 (Dgat1)

## Linked pathways
Glycolysis via Dihydroxyacetone phosphate

## Proteins
Diacylglycerol O-acyltransferase 1 (Dgat1, Q9Z2A7); Glycerol-3-phosphate acyltransferase 1, mitochondrial (Gpam, Q61586); Phosphatidate phosphatase LPIN1 (Lpin1, Q91ZP3); 1-acyl-sn-glycerol-3-phosphate acyltransferase beta (Agpat2, Q8K3K7); Glycerol-3-phosphate dehydrogenase [NAD(+)], cytoplasmic (Gpd1, P13707)

## Metabolites
Coenzyme A; DG(18:3(9Z,12Z,15Z)/18:3(9Z,12Z,15Z)/0:0); Dihydroxyacetone phosphate; Glycerol 3-phosphate; Hydrogen Ion; LPA(18:3(9Z,12Z,15Z)/0:0); NAD; NADH; PA(18:3(9Z,12Z,15Z)/18:3(9Z,12Z,15Z)); Phosphate; TG(18:3(9Z,12Z,15Z)/18:3(9Z,12Z,15Z)/18:3(9Z,12Z,15Z)); Water; alpha-Linolenoyl-CoA